One subsystem of ModelinRefCondition_ribflv_c (bgoli/cbmpy-dev), a genome-scale metabolic model of an organism or community that the file does not name: 3 reactions.
The model file names no subsystems; reactions are grouped by the subsystem or pathway that their identifiers have in BiGG, VMH, KEGG or MetaCyc, so a group may be only a fragment of its pathway.

reaction | equation | compartment | EC | gene rule | PMID
beta-ketoacyl-ACP synthase | H+ + Malonyl-[acyl-carrier protein] + Acetyl-ACP => CO2 + Acetoacetyl-ACP + acyl carrier protein | cytosol | 2.3.1.-, 2.3.1.179, 2.3.1.180 | - | -
Malonyl-CoA-ACP transacylase | acyl carrier protein + Malonyl-CoA <=> Malonyl-[acyl-carrier protein] + Coenzyme A | cytosol | 2.3.1.-, 2.3.1.0, 2.3.1.39 | - | -
beta-ketoacyl-ACP synthase (2) | H+ + Malonyl-[acyl-carrier protein] + Acetyl-CoA => CO2 + Acetoacetyl-ACP + Coenzyme A | cytosol | 2.3.1.180 | - | -

Subsystem: Membrane Lipid Metabolism